Peptidoglycan biosynthesis in Geobacter sulfurreducens (strain ATCC 51573 / DSM 12127 / PCA)
Subsystem of Path2Models BMID000000140562, a genome-scale metabolic model of Geobacter sulfurreducens (strain ATCC 51573 / DSM 12127 / PCA). It holds 14 reactions and 18 genes.
The model assigns no subsystems; reactions are grouped by the KEGG pathway of their KEGG reaction, so a group may be only a fragment of its pathway. Arrows are two-way because the pipeline did not curate directions.

1. undecaprenyl-diphosphate phosphohydrolase (MNXR56541_i), EC 3.6.1.27
   H2O + Undecaprenyl diphosphate ⇌ H(+) + ditrans,octacis-undecaprenyl phosphate + phosphate  (intracellular)
   Genes: GSU0387

2. UDPMurAc(oyl-L-Ala-D-gamma-Glu-L-Lys-D-Ala-D-Ala):undecaprenyl-phosphate phospho-N-acetylmuramoyl-pentapeptide-transferase (MNXR59903_i), EC 2.7.8.13
   undecaprenyldiphosphonato-N-acetylmuramoyl-L-alanyl-D-gamma-glutamyl-L-lysyl-D-alanyl-D-alanine + UMP(2-) ⇌ UDP-N-acetyl-alpha-D-muramoyl-L-alanyl-gamma-D-glutamyl-L-lysyl-D-alanyl-D-alanine + ditrans,octacis-undecaprenyl phosphate  (intracellular)
   Genes: GSU3072

3. UDP-N-acetylmuramoyl-L-alanyl-gamma-D-glutamyl-meso-2,6-diaminopimeloyl-D-alanyl-D-alanine:undecaprenyl-phosphate phospho-N-acetylmuramoyl-pentapeptide-transferase (MNXR36199_i), EC 2.7.8.13
   UDP-N-acetylmuramoyl-L-alanyl-D-glutamyl-6-carboxy-L-lysyl-D-alanyl-D-alanine + ditrans,octacis-undecaprenyl phosphate ⇌ N-acetylmuramoyl-L-alanyl-D-glutamyl-meso-2,6-diaminopimelyl-D-alanyl-D-alanine-diphosphoundecaprenol + UMP(2-)  (intracellular)
   Genes: GSU3072 or MetaCyc_GH27_3111_MONOMER

4. UDP-N-acetyl-D-glucosamine:undecaprenyl-diphospho-N-acetylmuramoyl-L-alanyl-gamma-D-glutamyl-meso-2,6-diaminopimeloyl-D-alanyl-D-alanine 4-beta-N-acetylglucosaminlytransferase (MNXR55985_i), EC 2.4.1.227
   H(+) + N-acetylmuramoyl-L-alanyl-D-glutamyl-meso-2,6-diaminopimelyl-D-alanyl-D-alanine-diphosphoundecaprenyl-N-acetylglucosamine + UDP ⇌ N-acetylmuramoyl-L-alanyl-D-glutamyl-meso-2,6-diaminopimelyl-D-alanyl-D-alanine-diphosphoundecaprenol + UDP-N-acetyl-alpha-D-glucosamine(2-)  (intracellular)
   Genes: GSU3069 or MetaCyc_GH27_3108_MONOMER

5. Phosphoenolpyruvate:UDP-N-acetyl-D-glucosamine 1-carboxyvinyl-transferase (MNXR55980_i), EC 2.5.1.7
   UDP-N-acetyl-alpha-D-glucosamine(2-) + phosphoenolpyruvate ⇌ UDP-N-acetyl-3-O-(1-carboxylatovinyl)-alpha-D-glucosamine + phosphate  (intracellular)
   Genes: GSU3102 or MetaCyc_GH27_3143_MONOMER

6. UDP-N-acetylmuramate:NADP+ oxidoreductase (MNXR56251_i), EC 1.1.1.158
   H(+) + NADH(2-) + UDP-N-acetyl-3-O-(1-carboxylatovinyl)-alpha-D-glucosamine ⇌ UDP-N-acetyl-alpha-D-muramate + NAD(+)  (intracellular)
   Genes: GSU3067

7. UDP-N-acetylmuramate:L-alanine ligase (ADP-forming) (MNXR55986_i), EC 6.3.2.8
   H(+) + UDP-N-acetylmuramoyl-L-alaninate(3-) + ADP + phosphate ⇌ ATP + L-alanine zwitterion + UDP-N-acetyl-alpha-D-muramate  (intracellular)
   Genes: GSU3068 or MetaCyc_GH27_3107_MONOMER

8. UDP-N-acetylmuramate:NADP+ oxidoreductase (MNXR55988_i), EC 1.1.1.158
   H(+) + UDP-N-acetyl-3-O-(1-carboxylatovinyl)-alpha-D-glucosamine + NADPH ⇌ NADP(+) + UDP-N-acetyl-alpha-D-muramate  (intracellular)
   Genes: GSU3067 or MetaCyc_GH27_3106_MONOMER

9. UDP-N-acetyl-D-glucosamine:N-acetyl-alpha-D-muramyl(oyl-L-Ala-gamma-D-Glu-L-Lys-D-Ala-D-Ala)-diphosphoundecaprenol 4-beta-N-acetylglucosaminlytransferase (MNXR55984_i), EC 2.4.1.227
   H(+) + undecaprenyldiphosphonato-N-acetyl-(N-acetylglucosaminyl)muramoyl-L-alanyl-gamma-D-glutamyl-L-lysyl-D-alanyl-D-alanine + UDP ⇌ undecaprenyldiphosphonato-N-acetylmuramoyl-L-alanyl-D-gamma-glutamyl-L-lysyl-D-alanyl-D-alanine + UDP-N-acetyl-alpha-D-glucosamine(2-)  (intracellular)
   Genes: GSU3069 or MetaCyc_GH27_3108_MONOMER

10. ATP:undecaprenol phosphotransferase (MNXR33795_i), EC 2.7.1.66
   H(+) + ADP + ditrans,octacis-undecaprenyl phosphate ⇌ ATP + di-trans,poly-cis-undecaprenol  (intracellular)
   Genes: MetaCyc_GH27_392_MONOMER

11. UDP-N-acetylmuramoyl-L-alanyl-D-glutamyl-meso-2,6-diaminoheptanedioate:D-alanyl-D-alanine ligase(ADP-forming) (MNXR5251_i), EC 6.3.2.10, 6.3.2.15
   H(+) + UDP-N-acetylmuramoyl-L-alanyl-D-glutamyl-6-carboxy-L-lysyl-D-alanyl-D-alanine + ADP + phosphate ⇌ UDP-N-acetylmuramoyl-L-alanyl-D-gamma-glutamyl-meso-2,6-diaminoheptanedioate(4-) + ATP + D-alanyl-D-alanine  (intracellular)

12. D-alanine:D-alanine ligase (ADP-forming) (MNXR614_i), EC 6.3.2.4
   H(+) + D-alanyl-D-alanine + ADP + phosphate ⇌ 2 D-alanine zwitterion + ATP  (intracellular)
   Genes: GSU3066 or MetaCyc_GH27_3105_MONOMER

13. UDP-N-acetylmuramoyl-L-alanyl-D-glutamate:(L)-meso-2,6-diaminoheptanedioate gamma-ligase (ADP-forming) (MNXR5186_i), EC 6.3.2.13
   H(+) + UDP-N-acetylmuramoyl-L-alanyl-D-gamma-glutamyl-meso-2,6-diaminoheptanedioate(4-) + ADP + phosphate ⇌ ATP + meso-2,6-diaminopimelic acid dizwitterion + UDP-N-acetylmuramoyl-L-alanyl-D-glutamate(4-)  (intracellular)
   Genes: GSU3074 or MetaCyc_GH27_3113_MONOMER

14. UDP-N-acetylmuramoyl-L-alanine:D-glutamate ligase(ADP-forming) (MNXR5205_i), EC 6.3.2.9
   H(+) + ADP + phosphate + UDP-N-acetylmuramoyl-L-alanyl-D-glutamate(4-) ⇌ UDP-N-acetylmuramoyl-L-alaninate(3-) + ATP + D-glutamate  (intracellular)
   Genes: GSU3071 or MetaCyc_GH27_3110_MONOMER